A KEGG organism pathway
Organism: Gulosibacter molinativorax (Prokaryotes > Bacteria > Actinomycetota > Gulosibacter)
Genes are placed on KEGG's reference pathway by orthology. The organism may not use every step.

## Reaction sequence 1
1) D-Fructose 6-phosphate => D-Glucosamine 6-phosphate. L-Glutamine + D-Fructose 6-phosphate <=> L-Glutamate + D-Glucosamine 6-phosphate (R00768, EC 2.6.1.16). Catalysed by glutamine---fructose-6-phosphate transaminase (isomerizing): glmS (GMOLON4_3108).
2) D-Glucosamine 6-phosphate => alpha-D-Glucosamine 1-phosphate. alpha-D-Glucosamine 1-phosphate <=> D-Glucosamine 6-phosphate (R02060, EC 5.4.2.10). Catalysed by phosphoglucosamine mutase: glmM (GMOLON4_3073).
3) alpha-D-Glucosamine 1-phosphate => N-Acetyl-alpha-D-glucosamine 1-phosphate. Acetyl-CoA + alpha-D-Glucosamine 1-phosphate <=> CoA + N-Acetyl-alpha-D-glucosamine 1-phosphate (R05332, EC 2.3.1.157). Catalysed by bifunctional UDP-N-acetylglucosamine pyrophosphorylase / glucosamine-1-phosphate N-acetyltransferase: glmU (GMOLON4_1466).
4) N-Acetyl-alpha-D-glucosamine 1-phosphate => UDP-N-acetyl-alpha-D-glucosamine. UTP + N-Acetyl-alpha-D-glucosamine 1-phosphate <=> Diphosphate + UDP-N-acetyl-alpha-D-glucosamine (R00416, EC 2.7.7.23). Catalysed by bifunctional UDP-N-acetylglucosamine pyrophosphorylase / glucosamine-1-phosphate N-acetyltransferase: glmU.
5) UDP-N-acetyl-alpha-D-glucosamine => UDP-N-acetyl-3-(1-carboxyvinyl)-D-glucosamine. Phosphoenolpyruvate + UDP-N-acetyl-alpha-D-glucosamine <=> UDP-N-acetyl-3-(1-carboxyvinyl)-D-glucosamine + Orthophosphate (R00660, EC 2.5.1.7). Catalysed by UDP-N-acetylglucosamine 1-carboxyvinyltransferase: murA (GMOLON4_1758).
6) UDP-N-acetyl-3-(1-carboxyvinyl)-D-glucosamine => UDP-N-acetylmuramate. UDP-N-acetylmuramate + NAD+ <=> UDP-N-acetyl-3-(1-carboxyvinyl)-D-glucosamine + NADH + H+ (R03191, EC 1.3.1.98). Catalysed by UDP-N-acetylmuramate dehydrogenase: murB (GMOLON4_2809). Alternatively: UDP-N-acetylmuramate + NADP+ <=> UDP-N-acetyl-3-(1-carboxyvinyl)-D-glucosamine + NADPH + H+ (R03192, EC 1.3.1.98). Catalysed by UDP-N-acetylmuramate dehydrogenase: murB.

## Reaction sequence 2
1) D-Glucose 1-phosphate => dTDP-glucose. dTTP + D-Glucose 1-phosphate <=> Diphosphate + dTDP-glucose (R02328, EC 2.7.7.24). Catalysed by glucose-1-phosphate thymidylyltransferase: rmlA (GMOLON4_1732).
2) dTDP-glucose => dTDP-4-oxo-6-deoxy-D-glucose. dTDP-glucose <=> dTDP-4-oxo-6-deoxy-D-glucose + H2O (R06513, EC 4.2.1.46). Catalysed by dTDP-glucose 4,6-dehydratase: rmlB (GMOLON4_1730).
3) dTDP-4-oxo-6-deoxy-D-glucose <=> dTDP-4-dehydro-beta-L-rhamnose (R06514, EC 5.1.3.13). Catalysed by dTDP-4-dehydrorhamnose 3,5-epimerase/reductase: rfbC (GMOLON4_1731).
4) dTDP-4-dehydro-beta-L-rhamnose => dTDP-L-rhamnose. dTDP-L-rhamnose + NADP+ <=> dTDP-4-dehydro-beta-L-rhamnose + NADPH + H+ (R02777, EC 1.1.1.133). Catalysed by dTDP-4-dehydrorhamnose 3,5-epimerase/reductase: rfbC.

## Reaction sequence 3
1) alpha-D-Glucose => alpha-D-Glucose 6-phosphate. Polyphosphate + alpha-D-Glucose <=> Polyphosphate + alpha-D-Glucose 6-phosphate (R02189, EC 2.7.1.63). Catalysed by polyphosphate glucokinase: ppgK (GMOLON4_1012).
2) alpha-D-Glucose 6-phosphate => D-Glucose 1-phosphate. D-Glucose 1-phosphate <=> alpha-D-Glucose 6-phosphate (R00959, EC 5.4.2.2). Catalysed by phosphoglucomutase: pgm (GMOLON4_2593).
3) D-Glucose 1-phosphate => UDP-glucose. UTP + D-Glucose 1-phosphate <=> Diphosphate + UDP-glucose (R00289, EC 2.7.7.9). Catalysed by UTP--glucose-1-phosphate uridylyltransferase: galU (GMOLON4_1709).

## Reaction sequence 4
1) UDP-N-acetyl-alpha-D-glucosamine <=> UDP-N-acetyl-D-mannosamine (R00420, EC 5.1.3.14). Catalysed by UDP-N-acetylglucosamine 2-epimerase (non-hydrolysing): wecB (GMOLON4_2035).
2) UDP-N-acetyl-D-mannosamine => UDP-N-acetyl-D-mannosaminouronate. UDP-N-acetyl-D-mannosamine + 2 NAD+ + H2O <=> UDP-N-acetyl-D-mannosaminouronate + 2 NADH + 2 H+ (R03317, EC 1.1.1.336). Catalysed by UDP-N-acetyl-D-mannosaminuronic acid dehydrogenase: epsD (GMOLON4_2049).

## Reaction sequence 5 (genes listed for only part of it)
1) D-Fructose 6-phosphate <=> D-Mannose 6-phosphate. D-Mannose 6-phosphate <=> D-Fructose 6-phosphate (R00772, EC 5.3.1.8). Catalysed by mannose-6-phosphate isomerase: manA (GMOLON4_2948), gmuF (GMOLON4_927).
2) D-Mannose 6-phosphate <=> D-Mannose 1-phosphate (R01818, EC 5.4.2.8). Catalysed by phosphomannomutase: manB (GMOLON4_2921), manB (GMOLON4_2954).
3) D-Mannose 1-phosphate => GDP-mannose. Reaction R00885. No gene is listed for this step.

## Further reactions
* UDP-2-acetamido-3-amino-2,3-dideoxy-alpha-D-glucuronate => UDP-2,3-diacetamido-2,3-dideoxy-alpha-D-glucuronate. Acetyl-CoA + UDP-2-acetamido-3-amino-2,3-dideoxy-alpha-D-glucuronate <=> CoA + UDP-2,3-diacetamido-2,3-dideoxy-alpha-D-glucuronate (R10100, EC 2.3.1.201). Catalysed by UDP-2-acetamido-3-amino-2,3-dideoxy-glucuronate N-acetyltransferase: wbpD (GMOLON4_2041), wlbB (GMOLON4_2063).
* UDP-2-acetamido-2,6-dideoxy-beta-L-arabino-hexos-4-ulose <=> UDP-2-acetamido-2,6-dideoxy-beta-L-lyxo-4-hexulose (R12553, EC 1.1.1.367). Catalysed by UDP-2-acetamido-2,6-beta-L-arabino-hexul-4-ose reductase: capF (GMOLON4_1660).
* UDP-2-acetamido-2,6-dideoxy-beta-L-lyxo-4-hexulose => UDP-2-acetamido-2,6-dideoxy-beta-L-talose. UDP-2-acetamido-2,6-dideoxy-beta-L-lyxo-4-hexulose + NADPH + H+ <=> UDP-2-acetamido-2,6-dideoxy-beta-L-talose + NADP+ (R12552, EC 1.1.1.367). Catalysed by UDP-2-acetamido-2,6-beta-L-arabino-hexul-4-ose reductase: capF.
* UDP-glucose => UDP-glucuronate. UDP-glucose + H2O + 2 NAD+ <=> UDP-glucuronate + 2 NADH + 2 H+ (R00286, EC 1.1.1.22). Catalysed by UDPglucose 6-dehydrogenase: tuaD (GMOLON4_2943).
* alpha-D-Galactose => alpha-D-Galactose 1-phosphate. ATP + alpha-D-Galactose <=> ADP + alpha-D-Galactose 1-phosphate (R01092, EC 2.7.1.6). Catalysed by galactokinase: galK (GMOLON4_3155).
* UDP-glucose <=> UDP-alpha-D-galactose (R00291, EC 5.1.3.2). Catalysed by UDP-glucose 4-epimerase: galE (GMOLON4_3074).
* D-Glucose 1-phosphate => ADP-glucose. ATP + D-Glucose 1-phosphate <=> Diphosphate + ADP-glucose (R00948, EC 2.7.7.27). Catalysed by glucose-1-phosphate adenylyltransferase: glgC (GMOLON4_785).
* alpha-D-Glucose 6-phosphate <=> D-Fructose 6-phosphate (R13199, EC 5.3.1.9). Catalysed by glucose-6-phosphate isomerase: pgi (GMOLON4_762).
* UDP-glucose => UDP-6-sulfoquinovose. UDP-glucose + Sulfite <=> UDP-6-sulfoquinovose + H2O (R05775, EC 3.13.1.1). Catalysed by UDP-sulfoquinovose synthase: sqdB (GMOLON4_2345).

The pathway described above: Biosynthesis of nucleotide sugars - Gulosibacter molinativorax
KEGG pathway gmn01250
Class: Pathway map

## Modules complete in this genome
* UDP-Glc biosynthesis, Glc => UDP-Glc (M00549)
* dTDP-L-Rha biosynthesis, Glc-1P => dTDP-L-Rha (M00793)
* UDP-GlcNAc biosynthesis, prokaryotes, Fru-6P => UDP-GlcNAc (M00909)
* UDP-MurNAc biosynthesis, Fru-6P => UDP-MurNAc (M00995)
* UDP-ManNAcA biosynthesis, UDP-GlcNAc => UDP-ManNAcA (M01014)
* GDP-Man biosynthesis, Fru-6P => GDP-Man (M01000)
